AGORA2 Bacteroides cellulosilyticus CL02T12C19: Flavonoid, isoflavonoid, and polyphenol metabolism
Organism: Bacteroides cellulosilyticus CL02T12C19
14 reactions and 15 genes.

1. S-Adenosyl-L-methionine:zymosterol C-methyltransferase (AMZMT)
   S-Adenosyl-L-methionine + zymosterol ⇌ S-Adenosyl-L-homocysteine + Fecosterol + H+  (cytosol)
   Genes: INE78_RS10415 or HMPREF1062_RS24425 or HMPREF1062_RS28065

2. S-Adenosyl-L-methionine: Cycloartenol Methyltransferase (CARTNLMT)
   S-Adenosyl-L-methionine + Cycloartenol ⇌ 24-Methylenecycloartanol + S-Adenosyl-L-homocysteine + H+  (cytosol)
   Genes: HMPREF1062_RS28065 or HMPREF1062_RS24425 or INE78_RS10415

3. S-Adenosyl-L-methionine:cytochrome-c-L-lysine N6-methyltransferase (CCLYSMT)
   Protein N6,N6-dimethyl-L-lysine + S-Adenosyl-L-methionine ⇌ Protein N6,N6,N6-trimethyl-L-lysine + S-Adenosyl-L-homocysteine  (cytosol)
   Genes: HMPREF1062_RS08080

4. S-Adenosyl-L-methionine:calmodulin-L-lysine N6-methyltransferase (CLYSMT)
   S-Adenosyl-L-methionine + Calmodulin L-lysine ⇌ S-Adenosyl-L-homocysteine + Calmodulin N6-methyl-L-lysine + H+  (cytosol)
   Genes: HMPREF1062_RS08080

5. S-adenosyl-L-methionine:16-methoxy-2,3-dihydro-3-hydroxytabersonine N-methyltransferase (MDHHTMT)
   16-Methoxy-2,3-dihydro-3-hydroxytabersonine + S-Adenosyl-L-methionine ⇌ S-Adenosyl-L-homocysteine + Deacetoxyvindoline + H+  (cytosol)
   Genes: panB or HMPREF1062_RS20270

6. 4-Methylumbelliferyl-acetate acylhydrolase (MBFRLAAH)
   4-Methylumbelliferyl acetate + H2O ⇌ Acetate + H+ + Hymecromone  (cytosol)
   Genes: HMPREF1062_RS14770

7. (R)-mandelate:NAD+ 2-oxidoreductase (MNDLTOR)
   NAD+ + (R)-Mandelate ⇌ Benzoylformate + H+ + NADH  (cytosol)
   Genes: INE78_RS07300 or HMPREF1062_RS11245

8. (R)-(+)-Citronellal:NAD+ Oxidoreductase (RCTRNLOR)
   H2O + NAD+ + (R)-(+)-Citronellal ⇌ Citronellate + 2 H+ + NADH  (cytosol)
   Genes: HMPREF1062_RS11245 or INE78_RS07300

9. (S)-(-)-Citronellal:NAD+ Oxidoreductase (SCTRNLOR)
   H2O + NAD+ + (S)-3,7-Dimethyloct-6-enal ⇌ Citronellate + 2 H+ + NADH  (cytosol)
   Genes: HMPREF1062_RS11245 or INE78_RS07300

10. thiomorpholine-3-carboxylate:NADP+ 5,6-oxidoreductase (TMCOR)
   NADP+ + Thiomorpholine 3-carboxylate ⇌ 3,4-Dehydrothiomorpholine-3-carboxylate + H+ + NADPH  (cytosol)
   Genes: WP_007216278.1

11. thiomorpholine-3-carboxylate:NAD+ 5,6-oxidoreductase (TMRPNCOR)
   NAD+ + Thiomorpholine 3-carboxylate ⇌ 3,4-Dehydrothiomorpholine-3-carboxylate + H+ + NADH  (cytosol)
   Genes: WP_007216278.1

12. UDPglucose:gibberellin 2-O-beta-D-glucosyltransferase (UDPGBGT)
   Gibberellin 3 + UDPglucose ⇌ Gibberellin 2-O-beta-D-glucoside + H+ + UDP  (cytosol)
   Genes: HMPREF1062_RS14180 or HMPREF1062_RS10210 or HMPREF1062_RS10215

13. violaxanthin-neoxanthin isomerase (epoxide-opening) (VXNTHNNI)
   Violaxanthin ⇌ Neoxanthin  (cytosol)
   Genes: HMPREF1062_RS22515 or HMPREF1062_RS13600

14. violaxanthin-neoxanthin isomerase (epoxide-opening) (VXTHNNXI)
   9-cis-Neoxanthin ⇌ 9-cis-Violaxanthin  (cytosol)
   Genes: HMPREF1062_RS13600 or HMPREF1062_RS22515

Genes: INE78_RS10415, HMPREF1062_RS24425, HMPREF1062_RS28065, HMPREF1062_RS08080, HMPREF1062_RS14770, panB, HMPREF1062_RS20270, INE78_RS07300, HMPREF1062_RS11245, WP_007216278.1, HMPREF1062_RS14180, HMPREF1062_RS10210, HMPREF1062_RS10215, HMPREF1062_RS22515, HMPREF1062_RS13600